ECO_iJO1366 (wbryant/incognito): Murein Biosynthesis
Organism: Escherichia coli str. K-12 substr. MG1655
15 reactions and 10 genes.

1. murein polymerizing transglycosylase
   2 Undecaprenyl-diphospho-N-acetylmuramoyl-(N-acetylglucosamine)-L-ala-D-glu-meso-2,6-diaminopimeloyl-D-ala-D-ala [cytoplasm] -> 2 H+ [cytoplasm] + 2 Undecaprenyl diphosphate [cytoplasm] + two linked disacharide pentapeptide murein units (uncrosslinked, middle of chain) [periplasm]
   Genes: (mrcA and murJ) or (mrcB and murJ) or (murJ and pbpC)

2. murein crosslinking transpeptidase 1A:(A2pm->D-ala) (periplasm)
   two linked disacharide pentapeptide murein units (uncrosslinked, middle of chain) -> D-Alanine + two disacharide linked murein units, pentapeptide crosslinked tetrapeptide (A2pm->D-ala) (middle of chain)  (periplasm)
   Genes: ftsI or mrdA or mrcB or mrcA

3. murein D,D-carboxypeptidase (murein5px4p) (periplasm), EC 3.4.16.4
   H2O + two disacharide linked murein units, pentapeptide crosslinked tetrapeptide (A2pm->D-ala) (middle of chain) -> D-Alanine + two disacharide linked murein units, tetrapeptide corsslinked tetrapeptide (A2pm->D-ala) (middle of chain)  (periplasm)
   Genes: dacA or dacB or dacC or dacD

4. murein L,D-carboxypeptidase (murein5px4p) (periplasm), EC 3.4.17.13
   H2O + two disacharide linked murein units, pentapeptide crosslinked tetrapeptide (A2pm->D-ala) (middle of chain) -> D-Alanyl-D-alanine + two disacharide linked murein units, tripeptide crosslinked tetrapeptide (A2pm->D-ala) (middle of chain)  (periplasm)

5. murein crosslinking transpeptidase 1B:(A2pm->A2pm) (periplasm)
   two linked disacharide pentapeptide murein units (uncrosslinked, middle of chain) -> D-Alanyl-D-alanine + two disacharide linked murein units, pentapeptide corsslinked tripeptide (A2pm->A2pm) (middle of chain)  (periplasm)
   Genes: mrcB or mrcA

6. murein L,D-carboxypeptidase (murein5px3p) (periplasm), EC 3.4.17.13
   H2O + two disacharide linked murein units, pentapeptide corsslinked tripeptide (A2pm->A2pm) (middle of chain) -> D-Alanyl-D-alanine + two disacharide linked murein units, tripeptide crosslinked tripeptide (A2pm->A2pm) (middle of chain)  (periplasm)

7. murein D,D-carboxypeptidase (murein5p5p) (periplasm), EC 3.4.16.4
   H2O + two linked disacharide pentapeptide murein units (uncrosslinked, middle of chain) -> D-Alanine + two linked disacharide pentapeptide and tetrapeptide murein units (uncrosslinked, middle of chain)  (periplasm)
   Genes: dacA or dacB or dacC or dacD

8. murein D,D-carboxypeptidase (murein5p4p) (periplasm), EC 3.4.16.4
   H2O + two linked disacharide pentapeptide and tetrapeptide murein units (uncrosslinked, middle of chain) -> D-Alanine + two linked disacharide tetrapeptide murein units (uncrosslinked, middle of chain)  (periplasm)
   Genes: dacA or dacB or dacC or dacD

9. murein L,D-carboxypeptidase (murein4p4p) (periplasm), EC 3.4.17.13
   H2O + two linked disacharide tetrapeptide murein units (uncrosslinked, middle of chain) -> D-Alanine + two linked disacharide tetrapeptide and tripeptide murein units (uncrosslinked, middle of chain)  (periplasm)

10. murein L,D-carboxypeptidase (murein4p3p) (periplasm), EC 3.4.17.13
   H2O + two linked disacharide tetrapeptide and tripeptide murein units (uncrosslinked, middle of chain) -> D-Alanine + two linked disacharide tripeptide murein units (uncrosslinked, middle of chain)  (periplasm)

11. murein L,D-carboxypeptidase (murein5p5p) (periplasm), EC 3.4.17.13
   H2O + two linked disacharide pentapeptide murein units (uncrosslinked, middle of chain) -> D-Alanyl-D-alanine + two linked disacharide pentapeptide and tripeptide murein units (uncrosslinked, middle of chain)  (periplasm)

12. murein D,D-carboxypeptidase (murein5p3p) (periplasm), EC 3.4.16.4
   H2O + two linked disacharide pentapeptide and tripeptide murein units (uncrosslinked, middle of chain) -> D-Alanine + two linked disacharide tetrapeptide and tripeptide murein units (uncrosslinked, middle of chain)  (periplasm)
   Genes: dacA or dacB or dacC or dacD

13. murein polymerizing transglycosylase 2 (three linked units)
   Undecaprenyl-diphospho-N-acetylmuramoyl-(N-acetylglucosamine)-L-ala-D-glu-meso-2,6-diaminopimeloyl-D-ala-D-ala [cytoplasm] + two linked disacharide pentapeptide murein units (uncrosslinked, middle of chain) [periplasm] -> H+ [cytoplasm] + Undecaprenyl diphosphate [cytoplasm] + three linked disacharide pentapeptide murein units (uncrosslinked, middle of chain) [periplasm]
   Genes: (mrcA and murJ) or (mrcB and murJ) or (murJ and pbpC)

14. murein crosslinking transpeptidase 1A:(A2pm->D-ala) (periplasm)
   three linked disacharide pentapeptide murein units (uncrosslinked, middle of chain) -> 2 D-Alanine + three disacharide linked murein units (pentapeptide crosslinked tetrapeptide (A2pm->D-ala) tetrapeptide corsslinked tetrapeptide (A2pm->D-ala)) (middle of chain)  (periplasm)
   Genes: ftsI or mrdA or mrcA or mrcB

15. murein D,D-carboxypeptidase (murein5px4px4p) (periplasm), EC 3.4.16.4
   H2O + three disacharide linked murein units (pentapeptide crosslinked tetrapeptide (A2pm->D-ala) tetrapeptide corsslinked tetrapeptide (A2pm->D-ala)) (middle of chain) -> D-Alanine + three disacharide linked murein units (tetrapeptide crosslinked tetrapeptide (A2pm->D-ala) & tetrapeptide corsslinked tetrapeptide (A2pm->D-ala)) (middle of chain)  (periplasm)
   Genes: dacA or dacB or dacC or dacD

Genes: ftsI, mrdA, mrcB, mrcA, dacA, dacB, dacC, dacD, murJ, pbpC